Model Exported from COBRA Toolbox (emilpaulitz/PCM): MetaCyc:S-adenosyl-L-methionine salvage II
Organism: an organism or community that the file does not name
3 reactions and 1 gene.

1. S-adenosyl-L-homocysteine hydrolase (R00192), EC 3.13.2.1
   H2O, water + Adenosylhomocysteine + 0.447296 prot_standard => Adenosine + Homocysteine  (chloroplast)
   Note: Evidence and GPR from Uniprot or BRENDA

2. 5-Methyltetrahydropteroyltri-L-glutamate:L-homocysteine S-methyltransferase (R04405), EC 2.1.1.14
   5-Methyltetrahydropteroyltri-L-glutamate + Homocysteine + 35.1296 prot_G01360 => L-Methionine + Tetrahydropteroyltri-L-glutamate  (chloroplast)
   Genes: ATws_4_5G28360

3. ATP:L-methionine S-adenosyltransferase (R00177), EC 2.5.1.6
   H2O, water + Adenosine 5-triphosphate + L-Methionine + 0.447296 prot_standard => Orthophosphate + Diphosphate, Pyrophosphate + S-Adenosylmethionine  (chloroplast)
   Note: Evidence and GPR from Uniprot or BRENDA